Sulfur metabolism in Neisseria weaveri
Subsystem of 28091.9 (emmamglass/PATHGENN), a genome-scale metabolic model of Neisseria weaveri. It holds 5 reactions and 3 genes.
The model file names no subsystems; reactions are grouped by the subsystem or pathway that their identifiers have in BiGG, VMH, KEGG or MetaCyc, so a group may be only a fragment of its pathway.
Gene identifiers with a prefix, such as src:M271_28300, appear to be sequence matches in KEGG and can belong to other species.

1. thiosulfate:6-decylubiquinone oxidoreductase, EC 1.8.5.2
   Decylubiquinone + 2 H2S2O3 <=> Decylubiquinol + Tetrathionate  (cytosol)
   Genes: src:M271_28300

2. alkanesulfonate, reduced-FMN:oxygen oxidoreductase, EC 1.14.14.5
   Alkanesulfonate + O2 + FMNH2 <=> H2O + FMN + Sulfite + RCHO  (cytosol)
   Genes: pam:PANA_1376

3. L-Homocysteine Hydrogen-Sulfide-Lyase (Deaminating; 2-Oxobutanoate-Forming), EC 4.4.1.2
   H2O + Homocysteine => NH3 + H+ + 2-Oxobutyrate + H2S  (cytosol)

4. hydrogen-sulfide:flavocytochrome c oxidoreductase, EC 1.8.2.3
   2 Cytochrome c3+ + H2S <=> H+ + S + 2 Cytochrome c2+  (cytosol)
   Genes: azd:CDA09_01115

5. sulfur:oxygen oxidoreductase (hydrogen-sulfide- and sulfite-forming), EC 1.13.11.55
   4 H2O + O2 + 4 S => 4 H+ + 2 Sulfite + 2 H2S  (cytosol)

Genes: src:M271_28300, pam:PANA_1376, azd:CDA09_01115